One subsystem of E. coli iJR904 (bioasp/meneco-pp), a genome-scale metabolic model of an organism or community that the file does not name: 218 reactions.
The model file names no subsystems; reactions are grouped by the subsystem or pathway that their identifiers have in BiGG, VMH, KEGG or MetaCyc, so a group may be only a fragment of its pathway.

1. (R)-Propane-1,2-diol transport via diffusion (extracellular to periplasm)
   (R)-Propane-1,2-diol [extraorganism] <-> (R)-Propane-1,2-diol [periplasm]

2. (S)-Propane-1,2-diol transport via diffusion (extracellular to periplasm)
   (S)-Propane-1,2-diol [extraorganism] <-> (S)-Propane-1,2-diol [periplasm]

3. 23cAMP transport via diffusion (extracellular to periplasm)
   2',3'-Cyclic AMP [extraorganism] <-> 2',3'-Cyclic AMP [periplasm]

4. 23cCMP transport via diffusion (extracellular to periplasm)
   2',3'-Cyclic CMP [extraorganism] <-> 2',3'-Cyclic CMP [periplasm]

5. 23cGMP transport via diffusion (extracellular to periplasm)
   2',3'-Cyclic GMP [extraorganism] <-> 2',3'-Cyclic GMP [periplasm]

6. 23cUMP transport via diffusion (extracellular to periplasm)
   2',3'-Cyclic UMP [extraorganism] <-> 2',3'-Cyclic UMP [periplasm]

7. 2,3-diaminopropionate transport via diffusion
   2,3-diaminopropionate [extraorganism] <-> 2,3-diaminopropionate [periplasm]

8. Meso-2,6-Diaminoheptanedioate transport via diffusion (extracellular to periplasm)
   Meso-2,6-Diaminoheptanedioate [extraorganism] <-> Meso-2,6-Diaminoheptanedioate [periplasm]

9. Dihydroxyphenylacetaldehyde transport via diffusion (extracellular to periplasm)
   3,4-Dihydroxyphenylacetaldehyde [extraorganism] <-> 3,4-Dihydroxyphenylacetaldehyde [periplasm]

10. 3AMP transport via diffusion (extracellular to periplasm)
   3 AMP C10H12N5O7P [extraorganism] <-> 3 AMP C10H12N5O7P [periplasm]

11. 3CMP transport via diffusion (extracellular to periplasm)
   3 CMP C9H12N3O8P [extraorganism] <-> 3 CMP C9H12N3O8P [periplasm]

12. 3GMP transport via diffusion (extracellular to periplasm)
   Guanosine 3 phosphate C10H12N5O8P [extraorganism] <-> Guanosine 3 phosphate C10H12N5O8P [periplasm]

13. 3-hydroxypropionate transport via diffusion (extracellular to periplasm)
   3-Hydroxypropanoate [extraorganism] <-> 3-Hydroxypropanoate [periplasm]

14. LalaDgluMdap (tripeptide) transport via diffusion (extracellular to periplasm)
   L-alanine-D-glutamate-meso-2,6-diaminoheptanedioate [extraorganism] <-> L-alanine-D-glutamate-meso-2,6-diaminoheptanedioate [periplasm]

15. 3UMP transport via diffusion (extracellular to periplasm)
   3 UMP C9H11N2O9P [extraorganism] <-> 3 UMP C9H11N2O9P [periplasm]

16. 4-hydroxyphenylacetaldehyde transport via diffusion (extracellular to periplasm)
   4-Hydroxyphenylacetaldehyde [extraorganism] <-> 4-Hydroxyphenylacetaldehyde [periplasm]

17. 5-Dehydro-D-gluconate transport via diffusion (extracellular to periplasm)
   5-Dehydro-D-gluconate [extraorganism] <-> 5-Dehydro-D-gluconate [periplasm]

18. 5-Methylthio-D-ribose transport via proton diffusion (extracellular to periplasm)
   5-Methylthio-D-ribose [extraorganism] <-> 5-Methylthio-D-ribose [periplasm]

19. 4-aminobutyrate transport via diffusion (extracellular to periplasm)
   4-Aminobutanoate [extraorganism] <-> 4-Aminobutanoate [periplasm]

20. Acetoacetate transport via diffusion (extracellular to periplasm)
   Acetoacetate [extraorganism] <-> Acetoacetate [periplasm]

21. Acetaldehyde transport via diffusion (extracellular to periplasm)
   Acetaldehyde [extraorganism] <-> Acetaldehyde [periplasm]

22. N-acetyl-D-galactosamine transport via diffusion (extracellular to periplasm)
   N-Acetyl-D-galactosamine [extraorganism] <-> N-Acetyl-D-galactosamine [periplasm]

23. N-acetyl-D-glucosamine 1-phosphate transport via diffusion (extracellular to periplasm)
   N-Acetyl-D-glucosamine 1-phosphate [extraorganism] <-> N-Acetyl-D-glucosamine 1-phosphate [periplasm]

24. N-Acetyl-D-glucosamine transport via diffusion (extracellular to periplasm)
   N-Acetyl-D-glucosamine [extraorganism] <-> N-Acetyl-D-glucosamine [periplasm]

25. N-acetyl-D-mannosamine transport via diffusion (extracellular to periplasm)
   N-Acetyl-D-mannosamine [extraorganism] <-> N-Acetyl-D-mannosamine [periplasm]

26. N-acetylmuramate transport via diffusion (extracellular to periplasm)
   N-Acetylmuramate [extraorganism] -> N-Acetylmuramate [periplasm]

27. O-Acetyl-L-serine transport via diffusion (extracellular to periplasm)
   O-Acetyl-L-serine [extraorganism] <-> O-Acetyl-L-serine [periplasm]

28. Acetate transport via diffusion (extracellular to periplasm)
   Acetate [extraorganism] <-> Acetate [periplasm]

29. Adenine transport via diffusion (extracellular to periplasm)
   Adenine [extraorganism] <-> Adenine [periplasm]

30. Agmatine transport via diffusion (extracellular to periplasm)
   Agmatine [extraorganism] <-> Agmatine [periplasm]

31. Alpha-ketoglutarate transport via diffusion (extracellular to periplasm)
   2-Oxoglutarate [extraorganism] <-> 2-Oxoglutarate [periplasm]

32. D-alanyl-D-alanine (DalaDala) transport via diffusion (extracellular to periplasm)
   D-Alanyl-D-alanine [extraorganism] <-> D-Alanyl-D-alanine [periplasm]

33. L-alanine transport via diffusion (extracellular to periplasm)
   ala-L [extraorganism] <-> ala-L [periplasm]

34. Allantoin transport via diffusion (extracellular to periplasm)
   Allantoin [extraorganism] <-> Allantoin [periplasm]

35. Arbutin transport via diffusion (extracellular to periplasm)
   Arbutin C12H16O7 [extraorganism] -> Arbutin C12H16O7 [periplasm]

36. L-arginine transport via diffusion (extracellular to periplasm)
   arg-L [extraorganism] <-> arg-L [periplasm]

37. L-ascorbate transport via diffusion (extracellular to periplasm)
   ascb-L [extraorganism] <-> ascb-L [periplasm]

38. L-asparagine transport via diffusion (extracellular to periplasm)
   asn-L [extraorganism] <-> asn-L [periplasm]

39. Arsenite transport via diffusion (extracellular to periplasm)
   Arsenite [extraorganism] <-> Arsenite [periplasm]

40. L-aspartate transport via diffusion (extracellular to periplasm)
   asp-L [extraorganism] <-> asp-L [periplasm]

41. Biotin transport via diffusion (extracellular to periplasm)
   Biotin [extraorganism] <-> Biotin [periplasm]

42. Butanesulfonate transport via diffusion (extracellular to periplasm)
   Butanesulfonate [extraorganism] <-> Butanesulfonate [periplasm]

43. Butyrate transport via diffusion (extracellular to periplasm)
   Butyrate (n-C4:0) [extraorganism] <-> Butyrate (n-C4:0) [periplasm]

44. L-Cysteinylglycine transport via diffusion (extracellular to periplasm)
   Cys Gly C5H10N2O3S [extraorganism] <-> Cys Gly C5H10N2O3S [periplasm]

45. Chitobiose transport via diffusion (extracellular to periplasm)
   N,N'-diacetylchitobiose [extraorganism] <-> N,N'-diacetylchitobiose [periplasm]

46. Citrate transport via diffusion (extracellular to periplasm)
   Citrate [extraorganism] <-> Citrate [periplasm]

47. Chloride (Cl-1) transport via diffusion (extracellular to periplasm)
   Chloride [extraorganism] <-> Chloride [periplasm]

48. CMP transport via diffusion (extracellular to periplasm)
   CMP C9H12N3O8P [extraorganism] <-> CMP C9H12N3O8P [periplasm]

49. Chloramphenicol transport via diffusion (extracellular to periplasm)
   Chloramphenicol [extraorganism] <-> Chloramphenicol [periplasm]

50. CO2 transport via diffusion (extracellular to periplasm)
   CO2 [extraorganism] <-> CO2 [periplasm]

51. Cobalt (Co+2) transport via diffusion (extracellular to periplasm)
   Co2+ [extraorganism] <-> Co2+ [periplasm]

52. D-carnitine transport via diffusion (extracellular to periplasm)
   crn-D [extraorganism] <-> crn-D [periplasm]

53. L-carnitine transport via diffusion (extracellular to periplasm)
   L-Carnitine [extraorganism] <-> L-Carnitine [periplasm]

54. Cytosine transport via diffusion (extracellular to periplasm)
   Cytosine [extraorganism] <-> Cytosine [periplasm]

55. Copper (Cu+2) transport via diffusion (extracellular to periplasm)
   Copper [extraorganism] <-> Copper [periplasm]

56. Copper (Cu+1) transport via diffusion (extracellular to periplasm)
   Cu+ [extraorganism] <-> Cu+ [periplasm]

57. Cyanide transport via diffusion (extracellular to periplasm)
   Hydrogen cyanide [extraorganism] <-> Hydrogen cyanide [periplasm]

58. D-cysteine transport via diffusion (extracellular to periplasm)
   cys-D [extraorganism] <-> cys-D [periplasm]

59. L-cysteine transport via diffusion (extracellular to periplasm)
   cys-L [extraorganism] <-> cys-L [periplasm]

60. Cytidine transport via diffusion (extracellular to periplasm)
   Cytidine [extraorganism] <-> Cytidine [periplasm]

61. D-Alanine transport via diffusion (extracellular to periplasm)
   ala-D [extraorganism] <-> ala-D [periplasm]

62. 1,5-Diaminopentane transport via diffusion (extracellular to periplasm)
   1,5-Diaminopentane [extraorganism] <-> 1,5-Diaminopentane [periplasm]

63. Decanoate transport via diffusion (extracellular to periplasm)
   Decanoate (n-C10:0) [extraorganism] <-> Decanoate (n-C10:0) [periplasm]

64. DCMP transport via diffusion (extracellular to periplasm)
   DCMP C9H12N3O7P [extraorganism] <-> DCMP C9H12N3O7P [periplasm]

65. DGMP transport via diffusion (extracellular to periplasm)
   DGMP C10H12N5O7P [extraorganism] <-> DGMP C10H12N5O7P [periplasm]

66. Deoxyguanosine transport via diffusion (extracellular to periplasm)
   Deoxyguanosine [extraorganism] <-> Deoxyguanosine [periplasm]

67. Dihydroxyacetone transport via diffusion (extracellular to periplasm)
   Dihydroxyacetone [extraorganism] <-> Dihydroxyacetone [periplasm]

68. Deoxyinosine transport via diffusion (extracellular to periplasm)
   Deoxyinosine [extraorganism] <-> Deoxyinosine [periplasm]

69. Dimethyl sulfoxide transport via diffusion (extracellular to periplasm)
   Dimethyl sulfoxide [extraorganism] <-> Dimethyl sulfoxide [periplasm]

70. Dimethyl sulfide transport via diffusion (extracellular to periplasm)
   Dimethyl sulfide [extraorganism] <-> Dimethyl sulfide [periplasm]

71. Dopamine transport via diffusion (extracellular to periplasm)
   Dopamine [extraorganism] <-> Dopamine [periplasm]

72. D-serine transport via diffusion (extracellular to periplasm)
   ser-D [extraorganism] <-> ser-D [periplasm]

73. DTMP transport via diffusion (extracellular to periplasm)
   DTMP C10H13N2O8P [extraorganism] <-> DTMP C10H13N2O8P [periplasm]

74. DUMP transport via diffusion (extracellular to periplasm)
   DUMP C9H11N2O8P [extraorganism] <-> DUMP C9H11N2O8P [periplasm]

75. Ethanesulfonate transport via diffusion (extracellular to periplasm)
   Ethanesulfonate [extraorganism] <-> Ethanesulfonate [periplasm]

76. Fructose 6-phosphate transport via diffusion (extracellular to periplasm)
   D-Fructose 6-phosphate [extraorganism] <-> D-Fructose 6-phosphate [periplasm]

77. Formaldehyde transport via diffusion (extracellular to periplasm)
   Formaldehyde [extraorganism] <-> Formaldehyde [periplasm]

78. Iron (II) transport via diffusion (extracellular to periplasm)
   Fe2+ [extraorganism] <-> Fe2+ [periplasm]

79. Iron (III) transport via diffusion (extracellular to periplasm)
   Iron (Fe3+) [extraorganism] <-> Iron (Fe3+) [periplasm]

80. Formate transport via diffusion (extracellular to periplasm)
   Formate [extraorganism] <-> Formate [periplasm]

81. Fructoselysine transporter via diffusion (extracellular)
   Fructoselysine [extraorganism] <-> Fructoselysine [periplasm]

82. D-fructose transport via diffusion (extracellular to periplasm)
   D-Fructose [extraorganism] <-> D-Fructose [periplasm]

83. L-fucose transport via diffusion (extracellular to periplasm)
   fuc-L [extraorganism] <-> fuc-L [periplasm]

84. Fusidic acid transport via diffusion (extracellular to periplasm)
   Fusidic acid [extraorganism] <-> Fusidic acid [periplasm]

85. D-glucose 1-phosphate transport via diffusion
   D-Glucose 1-phosphate [extraorganism] <-> D-Glucose 1-phosphate [periplasm]

86. Glycero-3-phosphocholine transport via diffusion (extracellular to periplasm)
   Sn-Glycero-3-phosphocholine [extraorganism] <-> Sn-Glycero-3-phosphocholine [periplasm]

87. Glycero-3-phosphoethanolamine transport via diffusion (extracellular to periplasm)
   Sn-Glycero-3-phosphoethanolamine [extraorganism] <-> Sn-Glycero-3-phosphoethanolamine [periplasm]

88. Glycero-3-phospho-1-inositol transport via diffusion (extracellular to periplasm)
   Sn-Glycero-3-phospho-1-inositol [extraorganism] <-> Sn-Glycero-3-phospho-1-inositol [periplasm]

89. Glycerophosphserine transport via diffusion (extracellular to periplasm)
   Glycerophosphoserine [extraorganism] <-> Glycerophosphoserine [periplasm]

90. Glucose 6-phosphate transport via diffusion (extracellular to periplasm)
   D-Glucose 6-phosphate [extraorganism] <-> D-Glucose 6-phosphate [periplasm]

91. D-galactose 1-phosphate transport via diffusion (extracellular to periplasm)
   Alpha-D-Galactose 1-phosphate [extraorganism] <-> Alpha-D-Galactose 1-phosphate [periplasm]

92. Beta D-galactose transport via diffusion (extracellular to periplasm)
   gal-bD [extraorganism] <-> gal-bD [periplasm]

93. L-galactonate transport via diffusion (extracellular to periplasm)
   galctn-L [extraorganism] <-> galctn-L [periplasm]

94. D-galactonate transport via diffusion (extracellular to periplasm)
   galctn-D [extraorganism] <-> galctn-D [periplasm]

95. Galactitol transport via diffusion (extracellular to periplasm)
   Galactitol [extraorganism] <-> Galactitol [periplasm]

96. D-galacturonate transport via diffusion (extracellular to periplasm)
   D-Galacturonate [extraorganism] <-> D-Galacturonate [periplasm]

97. D-galactose transport via diffusion (extracellular to periplasm)
   D-Galactose [extraorganism] <-> D-Galactose [periplasm]

98. D-glucosamine 6-phosphate transport via diffusion (extracellular to periplasm)
   D-Glucosamine 6-phosphate [extraorganism] <-> D-Glucosamine 6-phosphate [periplasm]

99. D-glucosamine transport via diffusion (extracellular to periplasm)
   D-Glucosamine [extraorganism] <-> D-Glucosamine [periplasm]

100. Gamma-butyrobetaine transport via diffusion (extracellular to periplasm)
   Gamma-butyrobetaine [extraorganism] <-> Gamma-butyrobetaine [periplasm]

101. GDP transport via diffusion (extracellular to periplasm)
   GDP C10H12N5O11P2 [extraorganism] <-> GDP C10H12N5O11P2 [periplasm]

102. D-gluconate transport via diffusion (extracellular to periplasm)
   D-Gluconate [extraorganism] <-> D-Gluconate [periplasm]

103. D-glucarate transport via diffusion (extracellular to periplasm)
   D-Glucarate [extraorganism] <-> D-Glucarate [periplasm]

104. D-glucuronate 1-phosphate transport via diffusion (extracellular to periplasm)
   D-Glucuronate 1-phosphate [extraorganism] <-> D-Glucuronate 1-phosphate [periplasm]

105. Glucose transport via diffusion (extracellular to periplasm)
   glc-D [extraorganism] <-> glc-D [periplasm]

106. L-glutamine transport via diffusion (extracellular to periplasm)
   gln-L [extraorganism] <-> gln-L [periplasm]

107. Glyceraldehyde transport via diffusion (extracellular to periplasm)
   D-Glyceraldehyde [extraorganism] <-> D-Glyceraldehyde [periplasm]

108. Glycine betaine transport via diffusion (extracellular to periplasm)
   Glycine betaine [extraorganism] <-> Glycine betaine [periplasm]

109. Glycerol-2-phosphate transport via diffusion (extracellular to periplasm)
   Glycerol 2-phosphate [extraorganism] <-> Glycerol 2-phosphate [periplasm]

110. D-glycerate transport via diffusion (extracellular to periplasm)
   (R)-Glycerate [extraorganism] <-> (R)-Glycerate [periplasm]

111. Glycolate transport via diffusion (extracellular to periplasm)
   Glycolate C2H3O3 [extraorganism] <-> Glycolate C2H3O3 [periplasm]

112. Glycerol transport via diffusion (extracellular to periplasm)
   Glycerol [extraorganism] <-> Glycerol [periplasm]

113. Glycine transport via diffusion (extracellular to periplasm)
   Glycine [extraorganism] <-> Glycine [periplasm]

114. GMP transport via diffusion (extracellular to periplasm)
   GMP C10H12N5O8P [extraorganism] <-> GMP C10H12N5O8P [periplasm]

115. Guanosine transport via diffusion (extracellular to periplasm)
   Guanosine [extraorganism] <-> Guanosine [periplasm]

116. Glutathione (ox) transport via diffusion (extracellular to periplasm)
   Oxidized glutathione [extraorganism] <-> Oxidized glutathione [periplasm]

117. GTP transport via diffusion (extracellular to periplasm)
   GTP C10H12N5O14P3 [extraorganism] <-> GTP C10H12N5O14P3 [periplasm]

118. H2O transport via diffusion (extracellular to periplasm)
   H2O [extraorganism] <-> H2O [periplasm]

119. H2s transport via diffusion (extracellular to periplasm)
   Hydrogen sulfide [extraorganism] <-> Hydrogen sulfide [periplasm]

120. Mercury (Hg+2) transport via diffusion (extracellular to periplasm)
   Mercury charged 2 Hg [extraorganism] <-> Mercury charged 2 Hg [periplasm]

121. L-histidine transport via diffusion (extracellular to periplasm)
   his-L [extraorganism] <-> his-L [periplasm]

122. L-homoserine transport via diffusion (extracellular to periplasm)
   hom-L [extraorganism] <-> hom-L [periplasm]

123. Hexanoate transport via diffusion (extracellular to periplasm)
   Hexanoate (n-C6:0) [extraorganism] <-> Hexanoate (n-C6:0) [periplasm]

124. Hypoxanthine transport via diffusion (extracellular to periplasm)
   Hypoxanthine [extraorganism] <-> Hypoxanthine [periplasm]

125. L-idonate transport via diffusion (extracellular to periplasm)
   idon-L [extraorganism] <-> idon-L [periplasm]

126. L-isoleucine transport via diffusion (extracellular to periplasm)
   ile-L [extraorganism] <-> ile-L [periplasm]

127. IMP transport via diffusion (extracellular to periplasm)
   IMP C10H11N4O8P [extraorganism] <-> IMP C10H11N4O8P [periplasm]

128. Inositol transport via diffusion (extracellular to periplasm)
   Myo-Inositol [extraorganism] <-> Myo-Inositol [periplasm]

129. Isethionate transport via diffusion (extracellular to periplasm)
   Isethionic acid [extraorganism] <-> Isethionic acid [periplasm]

130. L-alanyl-D-glutamate transport via diffusion (extracellular to periplasm)
   L-alanine-D-glutamate [extraorganism] <-> L-alanine-D-glutamate [periplasm]

131. L-alanyl-L-glutamate transport via diffusion (extracellular to periplasm)
   L-alanine-L-glutamate [extraorganism] <-> L-alanine-L-glutamate [periplasm]

132. Lactose transport via diffusion (extracellular to periplasm)
   Lactose C12H22O11 [extraorganism] <-> Lactose C12H22O11 [periplasm]

133. Lipoate transport via diffusion (extracellular to periplasm)
   Lipoate [extraorganism] <-> Lipoate [periplasm]

134. L-Lyxose transport via diffusion (extracellular to periplasm)
   lyx-L [extraorganism] <-> lyx-L [periplasm]

135. D-Malate transport via diffusion (extracellular to periplasm)
   mal-D [extraorganism] <-> mal-D [periplasm]

136. Malate transport via diffusion (extracellular to periplasm)
   mal-L [extraorganism] <-> mal-L [periplasm]

137. Mannose 6-phosphate transport via diffusion (extracellular to periplasm)
   D-Mannose 6-phosphate [extraorganism] <-> D-Mannose 6-phosphate [periplasm]

138. 2-O-alpha-mannosyl-D-glycerate transport via diffusion (extracellular to periplasm)
   2(alpha-D-Mannosyl)-D-glycerate [extraorganism] <-> 2(alpha-D-Mannosyl)-D-glycerate [periplasm]

139. D-mannose transport via diffusion (extracellular to periplasm)
   D-Mannose [extraorganism] <-> D-Mannose [periplasm]

140. Melibiose transport via diffusion (extracellular to periplasm)
   Melibiose C12H22O11 [extraorganism] <-> Melibiose C12H22O11 [periplasm]

141. Methanol transport via diffusion (extracellular to periplasm)
   Methanol [extraorganism] <-> Methanol [periplasm]

142. D-methionine transport via diffusion (extracellular to periplasm)
   met-D [extraorganism] <-> met-D [periplasm]

143. L-methionine S-oxide diffusion (extracellular)
   metsox-S-L [extraorganism] <-> metsox-S-L [periplasm]

144. L-methionine R-oxide diffusion (extracellular)
   metsox-R-L [extraorganism] <-> metsox-R-L [periplasm]

145. L-methionine transport via diffusion (extracellular to periplasm)
   met-L [extraorganism] <-> met-L [periplasm]

146. Magnesium (Mg+2) transport via diffusion (extracellular to periplasm)
   Magnesium [extraorganism] <-> Magnesium [periplasm]

147. S-methyl-L-methionine transport via diffusion (extracellular to periplasm)
   S-Methyl-L-methionine [extraorganism] <-> S-Methyl-L-methionine [periplasm]

148. Mannitol transport via diffusion (extracellular to periplasm)
   D-Mannitol [extraorganism] <-> D-Mannitol [periplasm]

149. Manganese (Mn+2) transport via diffusion (extracellular to periplasm)
   Manganese [extraorganism] <-> Manganese [periplasm]

150. Molybdate transport via diffusion (extracellular to periplasm)
   Molybdate [extraorganism] <-> Molybdate [periplasm]

151. Nitrious oxide transport via diffusion (extracellular to periplasm)
   Nitrous oxide [extraorganism] <-> Nitrous oxide [periplasm]

152. Nicotinic acid transport via diffusion (extracellular to periplasm)
   Nicotinate [extraorganism] <-> Nicotinate [periplasm]

153. Sodium transport via diffusion (extracellular to periplasm)
   Sodium [extraorganism] <-> Sodium [periplasm]

154. Ammonia transport via diffusion (extracellular to periplasm)
   Ammonium [extraorganism] <-> Ammonium [periplasm]

155. Nickel transport via diffusion (extracellular to periplasm)
   Nickel [extraorganism] <-> Nickel [periplasm]

156. NMN transport via diffusion (extracellular to periplasm)
   NMN C11H14N2O8P [extraorganism] <-> NMN C11H14N2O8P [periplasm]

157. Nitrite transport via diffusion (extracellular to periplasm)
   Nitrite [extraorganism] <-> Nitrite [periplasm]

158. Nitrate transport via diffusion (extracellular to periplasm)
   Nitrate [extraorganism] <-> Nitrate [periplasm]

159. Nitric oxide transport via diffusion (extracellular to periplasm)
   Nitric oxide [extraorganism] <-> Nitric oxide [periplasm]

160. Superoxide anion transport via diffusion (extracellular to periplasm)
   Superoxide anion [extraorganism] <-> Superoxide anion [periplasm]

161. Oxygen transport via diffusion (extracellular to periplasm)
   O2 [extraorganism] <-> O2 [periplasm]

162. Phenethylacetaldehyde transport via diffusion (extracellular to periplasm)
   Phenylacetaldehyde [extraorganism] <-> Phenylacetaldehyde [periplasm]

163. Phenethylamine transport via diffusion (extracellular to periplasm)
   Phenethylamine [extraorganism] <-> Phenethylamine [periplasm]

164. L-phenylalanine transport via diffusion (extracellular to periplasm)
   phe-L [extraorganism] <-> phe-L [periplasm]

165. Phosphate transport via diffusion (extracellular to periplasm)
   Phosphate [extraorganism] <-> Phosphate [periplasm]

166. Pantothenate transport via diffusion (extracellular to periplasm)
   (R)-Pantothenate [extraorganism] <-> (R)-Pantothenate [periplasm]

167. Propanal transport via diffusion (extracellular to periplasm)
   Propanal [extraorganism] <-> Propanal [periplasm]

168. 3-phenylpropionate transport via diffusion (extracellular to periplasm)
   Phenylpropanoate [extraorganism] <-> Phenylpropanoate [periplasm]

169. Phosphonate transport via diffusion (extracellular to periplasm)
   Phosphonate [extraorganism] <-> Phosphonate [periplasm]

170. L-Prolinylglycine transport via diffusion (extracellular to periplasm)
   L-Prolinylglycine [extraorganism] <-> L-Prolinylglycine [periplasm]

171. L-proline transport via diffusion (extracellular to periplasm)
   pro-L [extraorganism] <-> pro-L [periplasm]

172. Psicoselysine transporter via diffusion (extracellular)
   Psicoselysine [extraorganism] <-> Psicoselysine [periplasm]

173. Phospho-L-serine transport via diffusion (extracellular to periplasm)
   pser-L [extraorganism] <-> pser-L [periplasm]

174. Putrescine transport via diffusion (extracellular to periplasm)
   Putrescine [extraorganism] <-> Putrescine [periplasm]

175. Pyridoxamine transport via diffusion (extracellular)
   Pyridoxamine [extraorganism] <-> Pyridoxamine [periplasm]

176. Pyridoxal transport via diffusion (extracellular)
   Pyridoxal [extraorganism] <-> Pyridoxal [periplasm]

177. Quinate transport via diffusion (extracellular to periplasm)
   Quinate [extraorganism] <-> Quinate [periplasm]

178. Ribose transport via diffusion (extracellular to periplasm)
   rib-D [extraorganism] <-> rib-D [periplasm]

179. D-sorbitol transport via diffusion (extracellular to periplasm)
   sbt-D [extraorganism] <-> sbt-D [periplasm]

180. Selenate transport via diffusion (extracellular to periplasm)
   Selenate [extraorganism] <-> Selenate [periplasm]

181. SO2 transport via diffusion (extracellular to periplasm)
   Sulfur dioxide [extraorganism] <-> Sulfur dioxide [periplasm]

182. Sulfite transport via diffusion (extracellular to periplasm)
   Sulfite [extraorganism] <-> Sulfite [periplasm]

183. Sulfate transport via diffusion (extracellular to periplasm)
   Sulfate [extraorganism] <-> Sulfate [periplasm]

184. Spermidine transport via diffusion (extracellular to periplasm)
   Spermidine [extraorganism] <-> Spermidine [periplasm]

185. Succinate transport via diffusion (extracellular to periplasm)
   Succinate [extraorganism] <-> Succinate [periplasm]

186. Sucrose transport transport via diffusion (extracellular to periplasm)
   Sucrose C12H22O11 [extraorganism] <-> Sucrose C12H22O11 [periplasm]

187. Sulfoaceate transport via diffusion (extracellular to periplasm)
   Sulfoacetate [extraorganism] <-> Sulfoacetate [periplasm]

188. D-tartrate transport via diffusion (extracellular to periplasm)
   tartr-D [extraorganism] <-> tartr-D [periplasm]

189. Tartrate transport via diffusion (extracellular to periplasm)
   tartr-L [extraorganism] <-> tartr-L [periplasm]

190. Taurine transport via diffusion (extracellular to periplasm)
   Taurine C2H7NO3S [extraorganism] <-> Taurine C2H7NO3S [periplasm]

191. Thiocyanate transport via diffusion (extracellular to periplasm)
   Thiocyanate [extraorganism] <-> Thiocyanate [periplasm]

192. Thymidine transport via diffusion (extracellular to periplasm)
   Thymidine C10H14N2O5 [extraorganism] <-> Thymidine C10H14N2O5 [periplasm]

193. Thiamine transport via diffusion (extracellular to periplasm)
   Thiamin [extraorganism] <-> Thiamin [periplasm]

194. Phospho-L-threonine transport via diffusion (extracellular to periplasm)
   L-Threonine O-3-phosphate [extraorganism] <-> L-Threonine O-3-phosphate [periplasm]

195. L-threonine transport via diffusion (extracellular to periplasm)
   thr-L [extraorganism] <-> thr-L [periplasm]

196. Thymine transport via diffusion (extracellular to periplasm)
   Thymine C5H6N2O2 [extraorganism] <-> Thymine C5H6N2O2 [periplasm]

197. Trimethylamine N-oxide transport via diffusion (extracellular to periplasm)
   Trimethylamine N-oxide [extraorganism] <-> Trimethylamine N-oxide [periplasm]

198. Trimethylamine transport via diffusion (extracellular to periplasm)
   Trimethylamine [extraorganism] <-> Trimethylamine [periplasm]

199. Trehalose transport via diffusion (extracellular to periplasm)
   Trehalose [extraorganism] <-> Trehalose [periplasm]

200. L-tryptophan transport via diffusion (extracellular to periplasm)
   trp-L [extraorganism] <-> trp-L [periplasm]

201. Tungstate transport via diffusion (extracellular to periplasm)
   Tungstate [extraorganism] <-> Tungstate [periplasm]

202. Tyramine transport via diffusion (extracellular to periplasm)
   Tyramine [extraorganism] <-> Tyramine [periplasm]

203. Phopho-L-tyrosine transport via diffusion (extracellular to periplasm)
   Phosphotyrosine [extraorganism] <-> Phosphotyrosine [periplasm]

204. L-tyrosine transport via diffusion (extracellular to periplasm)
   tyr-L [extraorganism] <-> tyr-L [periplasm]

205. UDP-N-acetyl-D-glucosamine transport via diffusion (extracellular to periplasm)
   UDP-N-acetyl-D-glucosamine [extraorganism] <-> UDP-N-acetyl-D-glucosamine [periplasm]

206. UDP-N-acetyl-D-galactosamine transport via diffusion (extracellular to periplasm)
   UDP-N-acetyl-D-galactosamine [extraorganism] <-> UDP-N-acetyl-D-galactosamine [periplasm]

207. UDPgalactose transport via diffusion (extracellular to periplasm)
   UDPgalactose [extraorganism] <-> UDPgalactose [periplasm]

208. UDP-D-glucuronate transport via diffusion (extracellular to periplasm)
   UDP-D-glucuronate [extraorganism] <-> UDP-D-glucuronate [periplasm]

209. UDPglucose transport via diffusion (extracellular to periplasm)
   UDPglucose [extraorganism] <-> UDPglucose [periplasm]

210. UMP transport via diffusion (extracellular to periplasm)
   UMP C9H11N2O9P [extraorganism] <-> UMP C9H11N2O9P [periplasm]

211. Uracil transport via diffusion (extracellular to periplasm)
   Uracil [extraorganism] <-> Uracil [periplasm]

212. Urea transport via diffusion (extracellular to periplasm)
   Urea CH4N2O [extraorganism] <-> Urea CH4N2O [periplasm]

213. L-valine transport via diffusion (extracellular to periplasm)
   val-L [extraorganism] <-> val-L [periplasm]

214. Xanthine transport via diffusion (extracellular to periplasm)
   Xanthine [extraorganism] <-> Xanthine [periplasm]

215. XMP transport via diffusion (extracellular to periplasm)
   Xanthosine 5'-phosphate [extraorganism] <-> Xanthosine 5'-phosphate [periplasm]

216. L-xylulose transport via diffusion (extracellular to periplasm)
   xylu-L [extraorganism] <-> xylu-L [periplasm]

217. D-xylose transport via diffusion (extracellular to periplasm)
   xyl-D [extraorganism] <-> xyl-D [periplasm]

218. Zinc (Zn+2) transport via diffusion (extracellular to periplasm)
   Zinc [extraorganism] <-> Zinc [periplasm]

Subsystem: Transport, Outer Membrane Porin